One subsystem of Path2Models BMID000000140354, a genome-scale metabolic model of Streptomyces cattleya (strain ATCC 35852 / DSM 46488 / JCM 4925 / NBRC 14057 / NRRL 8057): 15 reactions and 24 genes.
The model assigns no subsystems; reactions are grouped by the KEGG pathway of their KEGG reaction, so a group may be only a fragment of its pathway. Arrows are two-way because the pipeline did not curate directions.

1. UDP-N-acetylmuramoyl-L-alanyl-D-glutamyl-meso-2,6-diaminoheptanedioate:D-alanyl-D-alanine ligase(ADP-forming), EC 6.3.2.10, 6.3.2.15
   H(+) + UDP-N-acetylmuramoyl-L-alanyl-D-glutamyl-6-carboxy-L-lysyl-D-alanyl-D-alanine + ADP + phosphate <-> UDP-N-acetylmuramoyl-L-alanyl-D-gamma-glutamyl-meso-2,6-diaminoheptanedioate(4-) + ATP + D-alanyl-D-alanine  (intracellular)
   Genes: SCAT_1205 or MetaCyc_GJCM_1199_MONOMER

2. D-alanine:D-alanine ligase (ADP-forming), EC 6.3.2.4
   H(+) + D-alanyl-D-alanine + ADP + phosphate <-> 2 D-alanine zwitterion + ATP  (intracellular)
   Genes: SCAT_4394 or MetaCyc_GJCM_4435_MONOMER

3. UDP-N-acetylmuramoyl-L-alanyl-D-glutamyl-L-lysine:alanyl-D-alanine ligase (ADP-forming), EC 6.3.2.10
   H(+) + ADP + UDP-N-acetyl-alpha-D-muramoyl-L-alanyl-gamma-D-glutamyl-L-lysyl-D-alanyl-D-alanine + phosphate <-> ATP + D-alanyl-D-alanine + UDP-N-acetylmuramoyl-L-alanyl-D-gamma-glutamyl-L-lysine(3-)  (intracellular)
   Genes: SCAT_1205

4. UDP-N-acetylmuramoyl-L-alanyl-D-glutamate:L-lysine gamma-ligase (ADP-forming), EC 6.3.2.7
   H(+) + ADP + UDP-N-acetylmuramoyl-L-alanyl-D-gamma-glutamyl-L-lysine(3-) + phosphate <-> ATP + L-lysinium(1+) + UDP-N-acetylmuramoyl-L-alanyl-D-glutamate(4-)  (intracellular)
   Genes: MetaCyc_GJCM_1200_MONOMER

5. UDP-N-acetylmuramoyl-L-alanyl-D-glutamate:(L)-meso-2,6-diaminoheptanedioate gamma-ligase (ADP-forming), EC 6.3.2.13
   H(+) + UDP-N-acetylmuramoyl-L-alanyl-D-gamma-glutamyl-meso-2,6-diaminoheptanedioate(4-) + ADP + phosphate <-> ATP + meso-2,6-diaminopimelic acid dizwitterion + UDP-N-acetylmuramoyl-L-alanyl-D-glutamate(4-)  (intracellular)
   Genes: SCAT_1206 or MetaCyc_GJCM_1200_MONOMER

6. UDP-N-acetylmuramoyl-L-alanine:D-glutamate ligase(ADP-forming), EC 6.3.2.9
   H(+) + ADP + phosphate + UDP-N-acetylmuramoyl-L-alanyl-D-glutamate(4-) <-> UDP-N-acetylmuramoyl-L-alaninate(3-) + ATP + D-glutamate  (intracellular)
   Genes: SCAT_1203 or MetaCyc_GJCM_1197_MONOMER

7. UDP-N-acetylmuramate:L-alanine ligase (ADP-forming), EC 6.3.2.8
   H(+) + UDP-N-acetylmuramoyl-L-alaninate(3-) + ADP + phosphate <-> ATP + L-alanine zwitterion + UDP-N-acetyl-alpha-D-muramate  (intracellular)
   Genes: SCAT_4701 or MetaCyc_GJCM_4739_MONOMER

8. UDP-N-acetylmuramate:NADP+ oxidoreductase, EC 1.1.1.158
   H(+) + NADH(2-) + UDP-N-acetyl-3-O-(1-carboxylatovinyl)-alpha-D-glucosamine <-> UDP-N-acetyl-alpha-D-muramate + NAD(+)  (intracellular)
   Genes: SCAT_3555

9. UDP-N-acetylmuramate:NADP+ oxidoreductase, EC 1.1.1.158
   H(+) + UDP-N-acetyl-3-O-(1-carboxylatovinyl)-alpha-D-glucosamine + NADPH <-> NADP(+) + UDP-N-acetyl-alpha-D-muramate  (intracellular)
   Genes: SCAT_3555 or MetaCyc_GJCM_3586_MONOMER

10. undecaprenyl-diphosphate phosphohydrolase, EC 3.6.1.27
   H2O + Undecaprenyl diphosphate <-> H(+) + ditrans,octacis-undecaprenyl phosphate + phosphate  (intracellular)
   Genes: SCAT_4966

11. UDPMurAc(oyl-L-Ala-D-gamma-Glu-L-Lys-D-Ala-D-Ala):undecaprenyl-phosphate phospho-N-acetylmuramoyl-pentapeptide-transferase, EC 2.7.8.13
   undecaprenyldiphosphonato-N-acetylmuramoyl-L-alanyl-D-gamma-glutamyl-L-lysyl-D-alanyl-D-alanine + UMP(2-) <-> UDP-N-acetyl-alpha-D-muramoyl-L-alanyl-gamma-D-glutamyl-L-lysyl-D-alanyl-D-alanine + ditrans,octacis-undecaprenyl phosphate  (intracellular)
   Genes: SCAT_1204

12. UDP-N-acetylmuramoyl-L-alanyl-gamma-D-glutamyl-meso-2,6-diaminopimeloyl-D-alanyl-D-alanine:undecaprenyl-phosphate phospho-N-acetylmuramoyl-pentapeptide-transferase, EC 2.7.8.13
   UDP-N-acetylmuramoyl-L-alanyl-D-glutamyl-6-carboxy-L-lysyl-D-alanyl-D-alanine + ditrans,octacis-undecaprenyl phosphate <-> N-acetylmuramoyl-L-alanyl-D-glutamyl-meso-2,6-diaminopimelyl-D-alanyl-D-alanine-diphosphoundecaprenol + UMP(2-)  (intracellular)
   Genes: SCAT_1204 or MetaCyc_GJCM_1198_MONOMER

13. UDP-N-acetyl-D-glucosamine:undecaprenyl-diphospho-N-acetylmuramoyl-L-alanyl-gamma-D-glutamyl-meso-2,6-diaminopimeloyl-D-alanyl-D-alanine 4-beta-N-acetylglucosaminlytransferase, EC 2.4.1.227
   H(+) + N-acetylmuramoyl-L-alanyl-D-glutamyl-meso-2,6-diaminopimelyl-D-alanyl-D-alanine-diphosphoundecaprenyl-N-acetylglucosamine + UDP <-> N-acetylmuramoyl-L-alanyl-D-glutamyl-meso-2,6-diaminopimelyl-D-alanyl-D-alanine-diphosphoundecaprenol + UDP-N-acetyl-alpha-D-glucosamine(2-)  (intracellular)
   Genes: SCAT_0318 or SCAT_1201 or MetaCyc_GJCM_319_MONOMER or MetaCyc_GJCM_1195_MONOMER or MetaCyc_GJCM_5007_MONOMER

14. Phosphoenolpyruvate:UDP-N-acetyl-D-glucosamine 1-carboxyvinyl-transferase, EC 2.5.1.7
   UDP-N-acetyl-alpha-D-glucosamine(2-) + phosphoenolpyruvate <-> UDP-N-acetyl-3-O-(1-carboxylatovinyl)-alpha-D-glucosamine + phosphate  (intracellular)
   Genes: SCAT_1973 or SCAT_4668 or MetaCyc_GJCM_1985_MONOMER or MetaCyc_GJCM_4706_MONOMER

15. UDP-N-acetyl-D-glucosamine:N-acetyl-alpha-D-muramyl(oyl-L-Ala-gamma-D-Glu-L-Lys-D-Ala-D-Ala)-diphosphoundecaprenol 4-beta-N-acetylglucosaminlytransferase, EC 2.4.1.227
   H(+) + undecaprenyldiphosphonato-N-acetyl-(N-acetylglucosaminyl)muramoyl-L-alanyl-gamma-D-glutamyl-L-lysyl-D-alanyl-D-alanine + UDP <-> undecaprenyldiphosphonato-N-acetylmuramoyl-L-alanyl-D-gamma-glutamyl-L-lysyl-D-alanyl-D-alanine + UDP-N-acetyl-alpha-D-glucosamine(2-)  (intracellular)
   Genes: SCAT_0318 or SCAT_1201 or MetaCyc_GJCM_1195_MONOMER

Subsystem: Peptidoglycan biosynthesis